One subsystem of Model Exported from COBRA Toolbox (emilpaulitz/PCM), a genome-scale metabolic model of an organism or community that the file does not name: 3 reactions and 3 genes.

1. sulfoquinovosyl transferase, EC 2.4.1.-
   UDP-6-sulfoquinovose [chloroplast] + [GL0201] DG(16:0/18:2(9Z,12Z)), eukaryotic [chloroplastMembrane] + 9.09135 prot_G01402 [chloroplast] => Uridine diphosphate [chloroplast] + H+, proton [chloroplast] + [GL0501] SQDG(16:0/18:2(9Z,12Z)), eukaryotic [chloroplastMembrane]
   Genes: ATSah_0_5G10230

2. sn-2 acyl-lipid omega-3 desaturase, chloroplastic, EC 1.14.19.35
   O2, oxygen [chloroplast] + 2 H+, proton [chloroplast] + 2 Reduced ferredoxin [chloroplast] + [GL0501] SQDG(16:0/18:2(9Z,12Z)), eukaryotic [chloroplastMembrane] + 70.4363 prot_G00831 [chloroplast] => 2 H2O, water [chloroplast] + 2 Oxidized ferredoxin [chloroplast] + [GL0501] SQDG(16:0/18:3(9Z,12Z,15Z)), eukaryotic [chloroplastMembrane]
   Genes: ATSah_0_3G20030

3. sn-2 acyl-lipid omega-3 desaturase, chloroplastic, EC 1.14.19.35
   O2, oxygen [chloroplast] + 2 H+, proton [chloroplast] + 2 Reduced ferredoxin [chloroplast] + [GL0501] SQDG(16:0/18:2(9Z,12Z)), eukaryotic [chloroplastMembrane] + 67.7696 prot_G01377 [chloroplast] => 2 H2O, water [chloroplast] + 2 Oxidized ferredoxin [chloroplast] + [GL0501] SQDG(16:0/18:3(9Z,12Z,15Z)), eukaryotic [chloroplastMembrane]
   Genes: ATSah_0_5G14320

Subsystem: sulfolipid synthesis, eukaryotic pathway